Benzoate degradation in Mycobacterium tuberculosis (strain KZN 1435 / MDR)
Subsystem of Path2Models BMID000000140450, a genome-scale metabolic model of Mycobacterium tuberculosis (strain KZN 1435 / MDR). It holds 16 reactions and 73 genes.
The model assigns no subsystems; reactions are grouped by the KEGG pathway of their KEGG reaction, so a group may be only a fragment of its pathway. Arrows are two-way because the pipeline did not curate directions.

reaction | equation | compartment | EC | gene rule | PMID
MNXR1863_i: (S)-3-Hydroxybutanoyl-CoA hydro-lyase | H2O + crotonoyl-CoA(4-) ⇌ (S)-3-hydroxybutanoyl-CoA(4-) | intracellular | 4.2.1.-, 4.2.1.116, 4.2.1.17, 4.2.1.55 | TBMG_00223 or TBMG_00457 or TBMG_00641 or TBMG_00686 or TBMG_00688 or TBMG_00930 or TBMG_01141 or TBMG_01294 or TBMG_01488 or TBMG_02057 or TBMG_02510 or TBMG_02840 or TBMG_02841 or TBMG_02916 or TBMG_02917 or TBMG_03017 or TBMG_03084 or TBMG_03130 or TBMG_03424 or TBMG_03425 or TBMG_03555 or TBMG_03589 or TBMG_03821 or MetaCyc_GH8E_232_MONOMER or MetaCyc_GH8E_470_MONOMER or MetaCyc_GH8E_660_MONOMER or MetaCyc_GH8E_708_MONOMER or MetaCyc_GH8E_710_MONOMER or MetaCyc_GH8E_962_MONOMER or MetaCyc_GH8E_1184_MONOMER or MetaCyc_GH8E_1340_MONOMER or MetaCyc_GH8E_1543_MONOMER or MetaCyc_GH8E_2132_MONOMER or MetaCyc_GH8E_2595_MONOMER or MetaCyc_GH8E_2937_MONOMER or MetaCyc_GH8E_2938_MONOMER or MetaCyc_GH8E_2942_MONOMER or MetaCyc_GH8E_2943_MONOMER or MetaCyc_GH8E_3015_MONOMER or MetaCyc_GH8E_3125_MONOMER or MetaCyc_GH8E_3196_MONOMER or MetaCyc_GH8E_3546_MONOMER or MetaCyc_GH8E_3683_MONOMER or MetaCyc_GH8E_3717_MONOMER or MetaCyc_GH8E_3955_MONOMER | -
MNXR5688_i: (S)-3-Hydroxybutanoyl-CoA:NADP+ oxidoreductase | H(+) + acetoacetyl-CoA(4-) + NADPH ⇌ (S)-3-hydroxybutanoyl-CoA(4-) + NADP(+) | intracellular | 1.1.1.157, 1.1.1.35 | TBMG_00470 or TBMG_02280 or TBMG_03130 | -
MNXR341_i: Acetyl-CoA:acetyl-CoA C-acetyltransferase | CoA + acetoacetyl-CoA(4-) ⇌ 2 acetyl-CoA(4-) | intracellular | 2.3.1.16, 2.3.1.9 | TBMG_00245 or TBMG_02127 or TBMG_02656 or TBMG_02847 or TBMG_02913 or TBMG_03075 or TBMG_03131 or TBMG_03562 or TBMG_03585 or TBMG_03595 | -
MNXR353_i: acetaldehyde:NAD+ oxidoreductase (CoA-acetylating) | H(+) + NADH(2-) + acetyl-CoA(4-) ⇌ CoA + acetaldehyde + NAD(+) | intracellular | 1.2.1.10 | TBMG_03575 or MetaCyc_GH8E_155_MONOMER or MetaCyc_GH8E_233_MONOMER or MetaCyc_GH8E_474_MONOMER or MetaCyc_GH8E_808_MONOMER or MetaCyc_GH8E_1155_MONOMER or MetaCyc_GH8E_3702_MONOMER | -
MNXR2997_i: 4-hydroxy-2-oxopentanoate pyruvate-lyase (acetaldehyde-forming) | pyruvate + acetaldehyde ⇌ 4-hydroxy-2-oxopentanoate | intracellular | 4.1.3.39 | TBMG_03517 or TBMG_03574 or MetaCyc_GH8E_3640_MONOMER or MetaCyc_GH8E_3701_MONOMER | -
MNXR3976_i: R02601 | H2O + 2-Hydroxy-2,4-pentadienoate ⇌ 4-hydroxy-2-oxopentanoate | intracellular | 4.2.1.-, 4.2.1.80 | TBMG_03576 | -
MNXR7517_i: benzene,NADH:oxygene 1,2-oxidoreductase | H(+) + NADH(2-) + benzene + dioxygen ⇌ cis-1,2-dihydrobenzene-1,2-diol + NAD(+) | intracellular | 1.14.12.3 | TBMG_02125 | -
MNXR55632_i: 2-Hydroxymuconate semialdehyde:NAD+ 6-oxidoreductase | 2-Hydroxymuconate semialdehyde + H2O + NAD(+) ⇌ H(+) + NADH(2-) + (3E)-2-oxohex-3-enedioate | intracellular | 1.2.1.-, 1.2.1.32, 1.2.1.85 | MetaCyc_GH8E_474_MONOMER | -
MNXR59375_i: 4-Oxalocrotonate carboxy-lyase | H(+) + (3E)-2-oxohex-3-enedioate ⇌ CO(2) + 2-Hydroxy-2,4-pentadienoate | intracellular | 4.1.1.77 | - | -
MNXR228_i: 4-Carboxymuconolactone carboxy-lyase | H(+) + 2-(carboxylatomethyl)-5-oxo-2,5-dihydro-2-furoate(2-) ⇌ CO(2) + 5-oxo-4,5-dihydro-2-furylacetate | intracellular | 4.1.1.44 | TBMG_00786 or MetaCyc_GH8E_811_MONOMER | -
MNXR3657_i: 5-oxo-2,5-dihydrofuran-2-acetate delta3-delat2-isomerase | 5-oxo-2,5-dihydro-2-furylacetate ⇌ 5-oxo-4,5-dihydro-2-furylacetate | intracellular | 5.3.3.4 | MetaCyc_GH8E_330_MONOMER | -
MNXR4008_i: 4-carboxymethylbut-3-en-4-olide enol-lactonohydrolase | H2O + 5-oxo-4,5-dihydro-2-furylacetate ⇌ H(+) + 3-oxoadipate | intracellular | 3.1.1.24 | - | -
MNXR3656_i: 2,5-Dihydro-5-oxofuran-2-acetate lyase (decyclizing) | H(+) + cis,cis-muconate ⇌ 5-oxo-2,5-dihydro-2-furylacetate | intracellular | 5.5.1.1 | - | -
MNXR1048_i: Catechol:oxygen 1,2-oxidoreductase(decyclizing) | 2 H(+) + cis,cis-muconate ⇌ catechol + dioxygen | intracellular | 1.13.11.1 | - | -
MNXR4119_i: Protocatechuate:oxygen 3,4-oxidoreductase (decyclizing) | 2 H(+) + 3-carboxy-cis,cis-muconate(3-) ⇌ 3,4-dihydroxybenzoate + dioxygen | intracellular | 1.13.11.3 | - | -
MNXR3655_i: 2-Carboxy-2,5-dihydro-5-oxofuran-2-acetate lyase (decyclizing) | H(+) + 3-carboxy-cis,cis-muconate(3-) ⇌ 2-(carboxylatomethyl)-5-oxo-2,5-dihydro-2-furoate(2-) | intracellular | 5.5.1.2 | - | -

Genes: TBMG_00223, TBMG_00457, TBMG_00641, TBMG_00686, TBMG_00688, TBMG_00930, TBMG_01141, TBMG_01294, TBMG_01488, TBMG_02057, TBMG_02510, TBMG_02840, TBMG_02841, TBMG_02916, TBMG_02917, TBMG_03017, TBMG_03084, TBMG_03130, TBMG_03424, TBMG_03425, TBMG_03555, TBMG_03589, TBMG_03821, MetaCyc_GH8E_232_MONOMER, MetaCyc_GH8E_470_MONOMER, MetaCyc_GH8E_660_MONOMER, MetaCyc_GH8E_708_MONOMER, MetaCyc_GH8E_710_MONOMER, MetaCyc_GH8E_962_MONOMER, MetaCyc_GH8E_1184_MONOMER, MetaCyc_GH8E_1340_MONOMER, MetaCyc_GH8E_1543_MONOMER, MetaCyc_GH8E_2132_MONOMER, MetaCyc_GH8E_2595_MONOMER, MetaCyc_GH8E_2937_MONOMER, MetaCyc_GH8E_2938_MONOMER, MetaCyc_GH8E_2942_MONOMER, MetaCyc_GH8E_2943_MONOMER, MetaCyc_GH8E_3015_MONOMER, MetaCyc_GH8E_3125_MONOMER, MetaCyc_GH8E_3196_MONOMER, MetaCyc_GH8E_3546_MONOMER, MetaCyc_GH8E_3683_MONOMER, MetaCyc_GH8E_3717_MONOMER, MetaCyc_GH8E_3955_MONOMER, TBMG_00245, TBMG_02127, TBMG_02656, TBMG_02847, TBMG_02913, TBMG_03075, TBMG_03131, TBMG_03562, TBMG_03585, TBMG_03595, TBMG_03517, TBMG_03574, MetaCyc_GH8E_3640_MONOMER, MetaCyc_GH8E_3701_MONOMER, TBMG_03576, TBMG_02125, TBMG_00786, MetaCyc_GH8E_811_MONOMER, TBMG_00470, TBMG_02280, TBMG_03575, MetaCyc_GH8E_155_MONOMER, MetaCyc_GH8E_233_MONOMER, MetaCyc_GH8E_474_MONOMER, MetaCyc_GH8E_808_MONOMER, MetaCyc_GH8E_1155_MONOMER, MetaCyc_GH8E_3702_MONOMER, MetaCyc_GH8E_330_MONOMER